KDO2-Lipid A biosynthesis in Bacteroides fragilis YCH46
Subsystem of Bacteroides fragilis YCH46 SEED model (ModelSEED/ProjectNotebooks), a genome-scale metabolic model of Bacteroides fragilis YCH46. It holds 7 reactions and 8 genes.

- H2O + Phosphoenolpyruvate + D-Arabinose5-phosphate => Phosphate + H+ + 3-Deoxy-D-manno-octulosonate8-phosphate in the cytosol. 2-Dehydro-3-deoxy-D-octonate-8-phosphate (EC 2.5.1.55), encoded by peg.1082.
- H2O + 3-Deoxy-D-manno-octulosonate8-phosphate => Phosphate + H+ + KDO in the cytosol. 3-Deoxy-D-manno-octulosonate-8-phosphate 8-phosphohydrolase (EC 3.1.3.45), encoded by peg.2440.
- CTP + KDO => PPi + CMP-KDO in the cytosol. CTP:3-deoxy-D-manno-octulosonate cytidylyltransferase (EC 2.7.7.38), encoded by peg.1941.
- D-Arabinose5-phosphate <=> D-Ribulose5-phosphate in the cytosol. D-Arabinose-5-phosphate ketol-isomerase (EC 5.3.1.13), encoded by peg.305.
- UDP-3-O-(beta-hydroxymyristoyl)-D-glucosamine + HMA => H+ + UDP-2,3-bis(3-hydroxytetradecanoyl)glucosamine + ACP in the cytosol. UDP-3-O-(3-hydroxymyristoyl)glucosamine acyltransferase (EC 2.3.1.-), encoded by peg.811.
- H2O + UDP-2,3-bis(3-hydroxytetradecanoyl)glucosamine => UMP + Lipid X in the cytosol. UDP-2,3-bis(3-hydroxytetradecanoyl)glucosamine diphosphatase (EC 3.6.1.-), encoded by peg.193.
- UDP-2,3-bis(3-hydroxytetradecanoyl)glucosamine + Lipid X <=> UDP + Lipid A disaccharide in the cytosol. UDP-2,3-bis(3-hydroxytetradecanoyl)-beta-D-glucosamine:2,3-bis-(3- (EC 2.4.1.182), encoded by (peg.2384) or (peg.603).